KBase model GCF_000026405.1, a genome-scale metabolic model of Leuconostoc citreum KM20: subsystems with one or two reactions
The model file names no subsystems; reactions are grouped by the subsystem or pathway that their identifiers have in BiGG, VMH, KEGG or MetaCyc, so a group may be only a fragment of its pathway.

S-adenosyl-L-methionine cycle I
1. S-ribosylhomocysteine lyase, EC 4.4.1.21
   S-Ribosylhomocysteine => Homocysteine + 4-5-dihydroxy-2-3-pentanedione  (cytosol)
   Genes: LCK_RS07545

(aminomethyl)phosphonate degradation
1. diphosphate phosphohydrolase, EC 3.6.1.1
   H2O + PPi => 2 Phosphate + H+  (cytosol)
   Genes: LCK_RS05655

Glycerolipid metabolism
1. glycerol:NAD+ 2-oxidoreductase, EC 1.1.1.6
   NAD + Glycerol <=> NADH + H+ + Glycerone  (cytosol)
   Genes: LCK_RS07135
2. Glycerol:NAD+ oxidoreductase, EC 1.1.1.-, 1.1.1.1, 1.1.1.21
   NAD + Glycerol <=> NADH + H+ + D-Glyceraldehyde  (cytosol)
   Genes: LCK_RS00830 and LCK_RS00605

Taurine and hypotaurine metabolism
1. ATP:acetate phosphotransferase, EC 2.7.2.1, 2.7.2.15
   ATP + Acetate <=> ADP + Acetylphosphate  (cytosol)
   Genes: LCK_RS03765 and LCK_RS01430
2. acetyl-CoA:phosphate acetyltransferase, EC 2.3.1.8
   Phosphate + Acetyl-CoA <=> CoA + Acetylphosphate  (cytosol)
   Genes: LCK_RS02895

spermine and spermidine degradation I
1. Spermidine acetyltransferase, EC 2.3.1.57
   Acetyl-CoA + Spermidine => CoA + H+ + N1-Acetylspermidine  (cytosol)
   Genes: LCK_RS06770

Transport, Vacuolar
1. H2Ot5
   H2O [cytosol] => H2O [extracellular space]

Inositol phosphate metabolism
1. 1D-myo-Inositol 1-phosphate phosphohydrolase, EC 3.1.3.25
   H2O + Inositol 1-phosphate => Phosphate + L-Inositol  (cytosol)
   Genes: LCK_RS05560
2. 1D-myo-Inositol 4-phosphate phosphohydrolase, EC 3.1.3.25
   H2O + Inositol 4-phosphate => Phosphate + L-Inositol  (cytosol)
   Genes: LCK_RS05560

Purine and Pyrimidine Biosynthesis
1. dihydroorotic acid (menaquinone-8), EC 1.3.3.1
   S-Dihydroorotate + Menaquinone 8 => Orotate + Menaquinol 8  (cytosol)
   Genes: LCK_RS05085

Fructose and mannose metabolism
1. ATP:D-fructose-1-phosphate 6-phosphotransferase, EC 2.7.1.56
   ATP + D-fructose-1-phosphate <=> ADP + H+ + D-fructose-1,6-bisphosphate  (cytosol)
   Genes: LCK_RS06230
2. D-Glucitol:NAD+ 2-oxidoreductase, EC 1.1.1.124, 1.1.1.138, 1.1.1.14
   NAD + Sorbitol <=> NADH + H+ + D-Fructose  (cytosol)
   Genes: LCK_RS01860

Fatty Acid Degradation
1. Acetyl-CoA:acetyl-CoA C-acetyltransferase, EC 2.3.1.9
   2 Acetyl-CoA <=> CoA + Acetoacetyl-CoA  (cytosol)
   Genes: LCK_RS08895 or LCK_RS08895

Transport, Outer Membrane Porin
1. NMN permease
   Nicotinamide ribonucleotide [extracellular space] <=> Nicotinamide ribonucleotide [cytosol]
   Genes: LCK_RS03860

glycerol degradation I
1. glycerol transport in/out via diffusion reversible
   Glycerol [cytosol] <=> Glycerol [extracellular space]
   Genes: LCK_RS02940

Teichoic acid biosynthesis
1. trans-hexaprenyltranstransferase, EC 2.5.1.-, 2.5.1.30
   Isopentenyldiphosphate + all-trans-Hexaprenyl diphosphate => PPi + H+ + all-trans-Heptaprenyl diphosphate  (cytosol)
   Genes: LCK_RS08030

superpathway of phospholipid biosynthesis I (bacteria)
1. acyl-CoA:sn-glycerol-3-phosphate 1-O-acyltransferase, EC 2.3.1.15
   Glycerol-3-phosphate + strcoa => CoA + 1-octadecanoyl-sn-glycerol 3-phosphate  (cytosol)
   Genes: LCK_RS02360 and LCK_RS05670

Peptidoglycan Metabolism
1. Undecaprenyl-diphospho-N-acetylmuramoyl-(N-acetylglucosamine)-, EC 6.3.1.2
   ATP + NH3 + Undecaprenyl-diphospho-N-acetylmuramoyl-(N-acetylglucosamine)-L-alanyl-D-glutamyl-L-lysyl-D-alanyl-D-alanine => ADP + Phosphate + H+ + Undecaprenyl-diphospho-N-acetylmuramoyl-(N-acetylglucosamine)-L-alanyl-D-glutaminyl-L-lysyl-D-alanyl-D-alanine  (cytosol)
   Genes: LCK_RS05755

Aminobenzoate degradation
1. Acylamide aminohydrolase, EC 3.5.1.4
   H2O + Benzamide => NH3 + Benzoate  (cytosol)
   Genes: LCK_RS08855

Synthesis and degradation of ketone bodies
1. acetyl-CoA:acetoacetyl-CoA C-acetyltransferase (thioester-hydrolysing, carboxymethyl-forming), EC 2.3.3.10, 4.1.3.5
   H2O + Acetyl-CoA + Acetoacetyl-CoA => CoA + H+ + HMG-CoA  (cytosol)
   Genes: LCK_RS04975

1,3-propanediol biosynthesis (engineered)
1. D-glucose transport in via proton symport
   D-Glucose [extracellular space] + H+ [extracellular space] <=> D-Glucose [cytosol] + H+ [cytosol]
   Genes: LCK_RS07580

Butanoate metabolism
1. (R,R)-Butane-2,3-diol:NAD+ oxidoreductase, EC 1.1.1.4
   NAD + BDOH <=> NADH + H+ + ACTN  (cytosol)
   Genes: LCK_RS00530
2. Acetoin:NAD+ oxidoreductase, EC 1.1.1.-, 1.1.1.304, 1.1.1.5
   NAD + ACTN <=> NADH + H+ + DTYL  (cytosol)
   Genes: LCK_RS00530

Lipoic acid metabolism
1. ATP:lipoate adenylyltransferase, EC 2.7.7.63
   ATP + Lipoate <=> PPi + Lipoyl-AMP  (cytosol)
   Genes: LCK_RS02230

superpathway of chorismate metabolism
1. GTP 7,8-8,9-dihydrolase, EC 3.5.4.16
   H2O + GTP => Formate + H+ + 7,8-Dihydroneopterin 3'-triphosphate  (cytosol)
   Genes: LCK_RS04930
2. 1,4-dihydroxy-2-naphthoate octaprenyltransferase, EC 2.5.1.74
   1-4-Dihydroxy-2-naphthoate + Farnesylfarnesylgeraniol => CO2 + PPi + 2-Demethylmenaquinol 8  (cytosol)

Lysine degradation
1. 6-Amino-2-oxohexanoate cyclation
   2-Oxo-6-aminocaproate => H2O + H+ + delta1-Piperideine-2-carboxylate  (cytosol)

Nitrogen metabolism
1. carbonate hydro-lyase (carbon-dioxide-forming), EC 4.2.1.1
   H+ + H2CO3 <=> H2O + CO2  (cytosol)
   Genes: LCK_RS08465

Citric Acid Cycle
1. fumarate reductase, EC 1.3.99.1
   Fumarate + Menaquinol 8 <=> Succinate + Menaquinone 8  (cytosol)
   Genes: LCK_RS08515
2. fumarate reductase, EC 1.3.99.1
   Fumarate + 2-Demethylmenaquinol 8 <=> Succinate + 2-Demethylmenaquinone 8  (cytosol)
   Genes: LCK_RS08515

rubber biosynthesis
1. Farnesyl diphosphate:Isopentenyl diphosphate farnesyl cistransferase, EC 2.5.1.-
   Isopentenyldiphosphate + Farnesyldiphosphate => PPi + H+ + trans,trans,cis-Geranylgeranyl diphosphate  (cytosol)
   Genes: LCK_RS03265

heterolactic fermentation
1. rxn11040, EC 1.1.1.343, 1.1.1.44
   NAD + 6-Phospho-D-gluconate <=> NADH + CO2 + D-Ribulose5-phosphate  (cytosol)
   Genes: LCK_RS04760 and LCK_RS02435

ATP biosynthesis
1. F(1)-ATPase, EC 3.6.3.14, 7.1.2.2
   ADP [cytosol] + Phosphate [cytosol] + 4 H+ [extracellular space] <=> H2O [cytosol] + ATP [cytosol] + 3 H+ [cytosol]
   Genes: LCK_RS08420 and LCK_RS08425 and LCK_RS08435 and LCK_RS08430 and LCK_RS08415

Carbohydrates and related molecules
1. 6-phospho-beta-glucosidase
   H2O + Salicin-6P => D-glucose-6-phosphate + Saligenin  (cytosol)
   Genes: LCK_RS00640 and LCK_RS04090

Carbon fixation in photosynthetic organisms
1. D-fructose-6-phosphate D-erythrose-4-phosphate-lyase (adding phosphate; acetyl-phosphate-forming), EC 4.1.2.22
   Phosphate + D-fructose-6-phosphate => H2O + Acetylphosphate + D-Erythrose4-phosphate  (cytosol)
   Genes: LCK_RS00905
2. D-Fructose 6-phosphate:D-glyceraldehyde-3-phosphate glycolaldehyde transferase, EC 2.2.1.1
   D-fructose-6-phosphate + Glyceraldehyde3-phosphate <=> D-Xylulose5-phosphate + D-Erythrose4-phosphate  (cytosol)
   Genes: LCK_RS03600

D-Alanine metabolism
1. alanine racemase, EC 5.1.1.1
   L-Alanine <=> D-Alanine  (cytosol)
   Genes: LCK_RS01205 and LCK_RS00715
2. D-AlanineD-Alanine ligase (ADP-forming), EC 6.3.2.4
   ATP + 2 D-Alanine => ADP + Phosphate + H+ + Ala-Ala  (cytosol)

Citrate cycle (TCA cycle)
1. (S)-malate hydro-lyase (fumarate-forming), EC 4.2.1.2
   L-Malate <=> H2O + Fumarate  (cytosol)
   Genes: LCK_RS08520
2. Succinate:CoA ligase (ADP-forming), EC 6.2.1.5
   ATP + CoA + Succinate => ADP + Phosphate + Succinyl-CoA  (cytosol)

Tyrosine metabolism
1. rxn02883, EC 4.2.1.-
   2,4-Dihydroxyhept-2-enedioate => H2O + 2-Oxohept-3-enedioate  (cytosol)
   Genes: LCK_RS02830

superpathway of methylglyoxal degradation
1. D-lactate dehydrogenase, EC 1.1.-.-, 1.1.2.4, 1.1.5.-
   D-Lactate + Ubiquinone-8 => Pyruvate + Ubiquinol-8  (cytosol)
   Genes: LCK_RS04755 and LCK_RS01140 and LCK_RS02040 and LCK_RS00140

Transport, extracellular
1. L-lysine reversible transport via proton symport
   L-Lysine [extracellular space] + H+ [extracellular space] <=> L-Lysine [cytosol] + H+ [cytosol]
   Genes: LCK_RS01060
2. calcium transport in/out via proton antiporter, EC 2.A.19.-.-
   Ca2+ [extracellular space] + H+ [cytosol] => Ca2+ [cytosol] + H+ [extracellular space]

trehalose degradation III
1. trehalose 6-phosphate:phosphate b-D-glucosyltransferase, EC 2.4.1.216
   Phosphate + Trehalose 6-phosphate <=> D-glucose-6-phosphate + beta-D-Glucose 1-phosphate  (cytosol)
   Genes: LCK_RS07200

aerobic respiration I (cytochrome c)
1. dihydronicotinamide adenine dinucleotide-coenzyme Q reductase, EC 1.6.5.2, 1.6.5.3, 1.6.5.9
   NADH + H+ + Ubiquinone-8 => NAD + Ubiquinol-8  (cytosol)
   Genes: LCK_RS01705
2. fumarate reductase complex (i.e. FRD, involved in anaerobic respiration, repressed in aerobic respiration), EC 1.3.5.1, 1.3.99.1
   Succinate + Ubiquinone-8 <=> Fumarate + Ubiquinol-8  (cytosol)
   Genes: LCK_RS08515

acetoin degradation
1. acetyl-CoA:acetoin O-acetyltransferase, EC 2.3.1.190
   NAD + CoA + ACTN <=> NADH + Acetyl-CoA + H+ + Acetaldehyde  (cytosol)
   Genes: LCK_RS02250 and LCK_RS02235 and LCK_RS02245

ophiobolin F biosynthesis
1. geranylgeranyl-diphosphate:isopentenyl-diphosphate transtransferase, EC 2.5.1.81
   Isopentenyldiphosphate + Geranylgeranyl diphosphate => PPi + H+ + pendp  (cytosol)
   Genes: LCK_RS08030

Quinone Biosynthesis
1. PPTT, EC 2.5.1.-, 2.5.1.33
   Isopentenyldiphosphate + pendp => PPi + H+ + all-trans-Hexaprenyl diphosphate  (cytosol)
   Genes: LCK_RS08030

L-methionine salvage from L-homocysteine
1. S-methylmethionine homocysteine transmethylase, EC 2.1.1.10
   Homocysteine + S-Methyl-L-methionine <=> 2 L-Methionine + H+  (cytosol)
   Genes: LCK_RS02880

Methionine and cysteine metabolism
1. O-Succinyl-L-homoserine succinate-lyase (adding cysteine), EC 2.5.1.48
   Succinate + H+ + Cystathionine <=> L-Cysteine + O-Succinyl-L-homoserine  (cytosol)
   Genes: LCK_RS07560

Carbon fixation pathways in prokaryotes
1. Succinate:(acceptor) oxidoreductase, EC 1.3.99.1
   Fumarate + FADH2 => FAD + Succinate + H+  (cytosol)
   Genes: LCK_RS08515

Channel-type facilitator
1. potassium transport out via proton antiport, EC 2.A.37.-.-
   H+ [extracellular space] + K+ [cytosol] <=> H+ [cytosol] + K+ [extracellular space]
   Genes: LCK_RS08605 or LCK_RS08610

Styrene degradation
1. AMID5, EC 3.5.1.4
   H2O + Acrylamide => NH3 + Acrylate  (cytosol)
   Genes: LCK_RS08855

Nucleotide Metabolism
1. adenylate kinase (Inorganic triphosphate)
   AMP + Triphosphate <=> ADP + PPi  (cytosol)
   Genes: LCK_RS08060

superpathway of histidine, purine, and pyrimidine biosynthesis
1. (S)-dihydroorotate:quinone oxidoreductase, EC 1.3.3.1, 1.3.5.2
   S-Dihydroorotate + Ubiquinone-8 => Orotate + Ubiquinol-8  (cytosol)
   Genes: LCK_RS05085

Tryptophan metabolism
1. Indole-3-acetamide amidohydrolase, EC 3.5.1.4
   H2O + Indole-3-acetamide => NH3 + Indoleacetate  (cytosol)
   Genes: LCK_RS08855

pentose phosphate pathway (oxidative branch) I
1. D-glucose-6-phosphate:NADP+ 1-oxidoreductase, EC 1.1.1.363, 1.1.1.49
   NADP + D-glucose-6-phosphate <=> NADPH + H+ + 6-phospho-D-glucono-1-5-lactone  (cytosol)
   Genes: LCK_RS00265

Transport, periplasmatic
1. cellobiose transport via PEP:Pyr PTS
   Phosphoenolpyruvate [cytosol] + CELB [extracellular space] <=> Pyruvate [cytosol] + cellobiose 6-phoshate [cytosol]
   Genes: (LCK_RS09525 and LCK_RS02815 and LCK_RS04780 and LCK_RS04095) or (LCK_RS04100 and LCK_RS02810)

Benzoate degradation
1. 4-oxalocrotonate tautomerase, EC 5.3.2.-, 5.3.2.6
   2-Hydroxymuconate => 4-Oxalocrotonate  (cytosol)
   Genes: LCK_RS05745

poly(ribitol phosphate) wall teichoic acid biosynthesis I (B. subtilis)
1. UDP-N-acetyl-D-mannosamine:N-acetyl-beta-D-glucosaminyldiphosphoundecaprenol beta-1,4-N-acetylmannosaminyltransferase, EC 2.4.1.187
   UDP-N-acetyl-D-mannosamine + Undecaprenyl diphospho N-acetyl-glucosamine => UDP + N-Acetyl-beta-D-mannosaminyl-1,4-N-acetyl-D- glucosaminyldiphosphoundecaprenol  (cytosol)

Ascorbate and aldarate metabolism
1. 2-dehydro-3-deoxy-L-pentonate glycolaldehyde-lyase (pyruvate-forming), EC 4.1.2.18, 4.1.2.28
   Pyruvate + Glycolaldehyde => 2-Dehydro-3-deoxy-L-pentonate  (cytosol)
2. 2-Dehydro-3-deoxy-L-arabinonate hydro-lyase, EC 4.2.1.141, 4.2.1.43
   2-Dehydro-3-deoxy-L-pentonate => H2O + 2,5-Dioxopentanoate  (cytosol)

Valine, leucine, and isoleucine metabolism
1. 3-isopropylmalate dehydrogenase
   NAD + 2-Isopropylmalate => NADH + CO2 + 4MOP  (cytosol)
2. acyl-CoA dehydrogenase (isovaleryl-CoA), EC 1.3.99.10
   NADH + H+ + Dimethylacryloyl-CoA => NAD + Isovaleryl-CoA  (cytosol)

enterobacterial common antigen biosynthesis
1. UDP-N-acetyl-D-glucosamine:undecaprenyl-phosphate N-acetyl-D-glucosamine phosphotransferase, EC 2.7.8.33
   UDP-N-acetylglucosamine + Undecaprenylphosphate => UMP + Undecaprenyl diphospho N-acetyl-glucosamine  (cytosol)

beta-Alanine metabolism
1. L-aspartate 1-carboxy-lyase (beta-alanine-forming), EC 4.1.1.11, 4.1.1.15
   L-Aspartate + H+ => CO2 + beta-Alanine  (cytosol)
2. (R)-Pantoate:beta-alanine ligase (AMP-forming), EC 6.3.2.1
   ATP + beta-Alanine + Pantoate => PPi + AMP + 2 H+ + PAN  (cytosol)

Fatty acid synthesis
1. Fatty acid biosynthesis (n-C18:0)
   16 NADPH + 15 H+ + Acetoacetyl-ACP + 7 Malonyl-acyl-carrierprotein- => 8 H2O + 16 NADP + 7 CO2 + 7 ACP + Octadecanoyl-ACP  (cytosol)

L-lysine biosynthesis I
1. L-Aspartate-4-semialdehyde hydro-lyase (adding pyruvate and cyclizing), EC 4.2.1.52
   Pyruvate + L-Aspartate4-semialdehyde => 2 H2O + H+ + Dihydrodipicolinate  (cytosol)

Threonine and Lysine Metabolism
1. diaminopimelate dehydrogenase
   NADPH + NH3 + 2 H+ + tetrahydrodipicolinate => NADP + meso-2,6-Diaminopimelate  (cytosol)

superpathway of branched chain amino acid biosynthesis
1. ketol-acid reductoisomerase (2-Acetolactate), EC 1.1.1.86
   NADPH + H+ + 2-Aceto-2-hydroxybutanoate => NADP + 2,3-Dihydroxy-3-methylvalerate  (cytosol)